Model Exported from COBRA Toolbox (emilpaulitz/PCM): pyruvate decarboxylation
Organism: an organism or community that the file does not name
7 reactions and 5 genes.

- (R)-N6-lipoyl-L-lysyl-[protein] + 2-(alpha-Hydroxyethyl)thiamine diphosphate + 0.0225383 prot_G00300 => ThPP, Thiamine pyrophosphate + (R)-N6-(S8-acetyldihydrolipoyl)-L-lysine residue in the chloroplast. Pyr dehydrogenase (EC 1.2.4.1), encoded by ATTanz_1_1G10090.
- (R)-N6-(S8-acetyldihydrolipoyl)-L-lysine residue + Coenzyme A + 2.03173 prot_G00173 => [FA0705] CoA 2:0 [Acetyl coenzyme A] + (R)-N6-dihydrolipoyl-L-lysyl-(protein) in the chloroplast. DHL acetyltransferase (EC 2.3.1.12), encoded by ATTanz_1_1G40390.
- [FA0705] CoA 2:0 [Acetyl coenzyme A] + (R)-N6-dihydrolipoyl-L-lysyl-(protein) + 2.03173 prot_G00173 => (R)-N6-(S8-acetyldihydrolipoyl)-L-lysine residue + Coenzyme A in the chloroplast. DHL acetyltransferase (reversible) (EC 2.3.1.12), encoded by ATTanz_1_1G40390.
- (R)-N6-(S8-acetyldihydrolipoyl)-L-lysine residue + Coenzyme A + 2.12225 prot_G00926 => [FA0705] CoA 2:0 [Acetyl coenzyme A] + (R)-N6-dihydrolipoyl-L-lysyl-(protein) in the chloroplast. DHL acetyltransferase (EC 2.3.1.12), encoded by ATTanz_1_3G34820.
- [FA0705] CoA 2:0 [Acetyl coenzyme A] + (R)-N6-dihydrolipoyl-L-lysyl-(protein) + 2.12225 prot_G00926 => (R)-N6-(S8-acetyldihydrolipoyl)-L-lysine residue + Coenzyme A in the chloroplast. DHL acetyltransferase (reversible) (EC 2.3.1.12), encoded by ATTanz_1_3G34820.
- (R)-N6-lipoyl-L-lysyl-[protein] + 2-(alpha-Hydroxyethyl)thiamine diphosphate + 0.0210997 prot_G00080 => ThPP, Thiamine pyrophosphate + (R)-N6-(S8-acetyldihydrolipoyl)-L-lysine residue in the chloroplast. Pyr dehydrogenase (EC 1.2.4.1), encoded by ATTanz_1_1G36730.
- (R)-N6-lipoyl-L-lysyl-[protein] + 2-(alpha-Hydroxyethyl)thiamine diphosphate + 0.0209608 prot_G00517 => ThPP, Thiamine pyrophosphate + (R)-N6-(S8-acetyldihydrolipoyl)-L-lysine residue in the chloroplast. Pyr dehydrogenase (EC 1.2.4.1), encoded by ATTanz_1_2G33890.